Pathway: Pentose phosphate pathway - Campylobacter coli 76339
KEGG pathway ccol00030
Organism: Campylobacter coli 76339 (Prokaryotes > Bacteria > Campylobacterota > Campylobacter)
Genes are placed on KEGG's reference pathway by orthology. The organism may not use every step.
Class: Metabolism > Carbohydrate metabolism

## Pentose phosphate pathway, non-oxidative phase, fructose-6P => ribose-5P (module M00007, complete in this genome)
(1) D-Fructose 6-phosphate + D-Glyceraldehyde 3-phosphate <=> D-Erythrose 4-phosphate + D-Xylulose 5-phosphate (R01067, EC 2.2.1.1). Catalysed by transketolase: BN865_04950c.
(2) D-Erythrose 4-phosphate + D-Fructose 6-phosphate <=> Sedoheptulose 7-phosphate + D-Glyceraldehyde 3-phosphate. Sedoheptulose 7-phosphate + D-Glyceraldehyde 3-phosphate <=> D-Erythrose 4-phosphate + D-Fructose 6-phosphate (R08575, EC 2.2.1.2). Catalysed by transaldolase: BN865_01430.
(3) Sedoheptulose 7-phosphate + D-Glyceraldehyde 3-phosphate <=> D-Ribose 5-phosphate + D-Xylulose 5-phosphate (R01641, EC 2.2.1.1). Catalysed by transketolase: BN865_04950c.
(4) D-Xylulose 5-phosphate <=> D-Ribulose 5-phosphate. D-Ribulose 5-phosphate <=> D-Xylulose 5-phosphate (R01529, EC 5.1.3.1). Catalysed by ribulose-phosphate 3-epimerase: BN865_16260c.
(5) D-Ribulose 5-phosphate <=> D-Ribose 5-phosphate. D-Ribose 5-phosphate <=> D-Ribulose 5-phosphate (R01056, EC 5.3.1.6). Catalysed by ribose 5-phosphate isomerase B: BN865_11720c.

## Pentose phosphate pathway (Pentose phosphate cycle) (module M00004, partly present)
(1) beta-D-Glucose 6-phosphate => D-Glucono-1,5-lactone 6-phosphate. Reaction R02736 or R10907. No gene is listed for this step.
(2) D-Glucono-1,5-lactone 6-phosphate => 6-Phospho-D-gluconate. Reaction R02035. No gene is listed for this step.
(3) 6-Phospho-D-gluconate => D-Ribulose 5-phosphate. Reaction R01528 or R10221. No gene is listed for this step.
(4) D-Ribulose 5-phosphate <=> D-Xylulose 5-phosphate. Reaction R01529 (BN865_16260c), as in step 4 of module M00007.
(5) From the product of step 3: D-Ribulose 5-phosphate <=> D-Ribose 5-phosphate. Reaction R01056 (BN865_11720c), as in step 5 of module M00007.
(6) D-Ribose 5-phosphate + D-Xylulose 5-phosphate <=> Sedoheptulose 7-phosphate + D-Glyceraldehyde 3-phosphate. Reaction R01641 (BN865_04950c), as in step 3 of module M00007.
(7) Sedoheptulose 7-phosphate + D-Glyceraldehyde 3-phosphate <=> D-Erythrose 4-phosphate + D-Fructose 6-phosphate. Reaction R08575 (BN865_01430), as in step 2 of module M00007.
(8) D-Erythrose 4-phosphate + D-Xylulose 5-phosphate <=> D-Fructose 6-phosphate + D-Glyceraldehyde 3-phosphate. Reaction R01067 (BN865_04950c), as in step 1 of module M00007.
(9) D-Fructose 6-phosphate <=> alpha-D-Glucose 6-phosphate. alpha-D-Glucose 6-phosphate <=> D-Fructose 6-phosphate (R13199, EC 5.3.1.9). Catalysed by glucose-6-phosphate isomerase: BN865_06140.
(10) alpha-D-Glucose 6-phosphate <=> beta-D-Glucose 6-phosphate (R02739, EC 5.3.1.9). Catalysed by glucose-6-phosphate isomerase: BN865_06140.

## Further reactions
  D-Fructose 1,6-bisphosphate <=> D-Glyceraldehyde 3-phosphate. D-Fructose 1,6-bisphosphate <=> Glycerone phosphate + D-Glyceraldehyde 3-phosphate (R01068, EC 4.1.2.13). Catalysed by fructose-bisphosphate aldolase, class II: BN865_08710.
  D-Ribose 5-phosphate <=> 5-Phospho-alpha-D-ribose 1-diphosphate. ATP + D-Ribose 5-phosphate <=> AMP + 5-Phospho-alpha-D-ribose 1-diphosphate (R01049, EC 2.7.6.1). Catalysed by ribose-phosphate pyrophosphokinase: BN865_11790.
  D-Fructose 1,6-bisphosphate => D-Fructose 6-phosphate. D-Fructose 1,6-bisphosphate + H2O <=> D-Fructose 6-phosphate + Orthophosphate (R00762, EC 3.1.3.11). Catalysed by fructose-1,6-bisphosphatase I: BN865_12830.
  alpha-D-Glucose 6-phosphate <=> beta-D-Fructose 6-phosphate (R02740, EC 5.3.1.9). Catalysed by glucose-6-phosphate isomerase: BN865_06140.
  alpha-D-Ribose 1-phosphate <=> D-Ribose 5-phosphate (R01057, EC 5.4.2.2). Catalysed by phosphomannomutase / phosphoglucomutase: BN865_07300.

## Modules complete in this genome
  PRPP biosynthesis, ribose-5P => PRPP (M00005)
  Pentose phosphate pathway, non-oxidative phase, fructose-6P => ribose-5P (M00007)
